Glyoxylate and dicarboxylate metabolism in an organism or community that the file does not name
Subsystem of model1 (rafaefarrukh/BSc_Thesis), a genome-scale metabolic model of an organism or community that the file does not name. It holds 3 reactions and 6 genes.
The model file names no subsystems; reactions are grouped by the subsystem or pathway that their identifiers have in BiGG, VMH, KEGG or MetaCyc, so a group may be only a fragment of its pathway.

1. Glycolate oxidase (GLYCTO1), EC 1.1.3.15
   Glycolate + O2 => Glyoxylate + Hydrogen peroxide  (cytosol)
   Genes: MPDKNC_01411 or MPDKNC_01412

2. Glyoxylate oxidase (GLXO1)
   Glyoxylate + H2O + NAD+ => 2 H+ + NADH + Oxalate  (cytosol)
   Genes: MPDKNC_00526 or MPDKNC_01083

3. Glycine oxidase (GLYO1), EC 1.4.3.19, 1.4.3.3
   Glycine + H2O + O2 => Glyoxylate + Hydrogen peroxide + Ammonium  (cytosol)
   Genes: MPDKNC_00506 or MPDKNC_02429

Genes: MPDKNC_00526, MPDKNC_01083, MPDKNC_01411, MPDKNC_01412, MPDKNC_00506, MPDKNC_02429